# De Novo Triacylglycerol Biosynthesis TG(18:3(6Z,9Z,12Z)/20:3(5Z,8Z,11Z)/18:3(9Z,12Z,15Z)) (PW174898)

Organism: Rattus norvegicus
Category: Metabolic
Propagated by homology from PW025436

## Reactions among these elements
1. Dihydroxyacetone phosphate + NADH => Glycerol 3-phosphate + NAD; catalyst: Glycerol-3-phosphate dehydrogenase [NAD(+)], cytoplasmic
2. γ-Linolenoyl-CoA + Glycerol 3-phosphate => Coenzyme A + LysoPA(18:3(6Z,9Z,12Z)/0:0); catalyst: Glycerol-3-phosphate acyltransferase (Gpat2)
3. LysoPA(18:3(6Z,9Z,12Z)/0:0) + Meadoyl-CoA => Coenzyme A + PA(18:3(6Z,9Z,12Z)/20:3(5Z,8Z,11Z)); catalyst: 1-Acyl-sn-glycerol-3-phosphate acyltransferase
4. PA(18:3(6Z,9Z,12Z)/20:3(5Z,8Z,11Z)) + Water => DG(18:3(6Z,9Z,12Z)/20:3(5Z,8Z,11Z)/0:0) + Phosphate; catalyst: Phosphatidate phosphatase
5. DG(18:3(6Z,9Z,12Z)/20:3(5Z,8Z,11Z)/0:0) + α-Linolenoyl-CoA => TG(18:3(6Z,9Z,12Z)/20:3(5Z,8Z,11Z)/18:3(9Z,12Z,15Z)) + Coenzyme A; catalyst: Diacylglycerol O-acyltransferase

## Proteins
Glycerol-3-phosphate dehydrogenase [NAD(+)], cytoplasmic (Gpd1, Q5I0F4)

## Metabolites
Coenzyme A; DG(18:3(6Z,9Z,12Z)/20:3(5Z,8Z,11Z)/0:0); Dihydroxyacetone phosphate; Glycerol 3-phosphate; Hydrogen Ion; LysoPA(18:3(6Z,9Z,12Z)/0:0); Meadoyl-CoA; NAD; NADH; PA(18:3(6Z,9Z,12Z)/20:3(5Z,8Z,11Z)); Phosphate; TG(18:3(6Z,9Z,12Z)/20:3(5Z,8Z,11Z)/18:3(9Z,12Z,15Z)); Water; α-Linolenoyl-CoA; γ-Linolenoyl-CoA

## Description
A triglyceride (TG, triacylglycerol, TAG, or triacylglyceride) is an ester derived from glycerol and three fatty acids. Triglycerides are the main constituents of body fat in humans and other animals, as well as vegetable fat. They are also present in the blood to enable the bidirectional transference of adipose fat and blood glucose from the liver, and are a major component of human skin oils. (Wikipedia) De novo biosynthesis of triglycerides is also known as the phosphatidic acid pathway, and it is mainly associated with the liver and adipose tissue. All membrane-localized enzymes are coloured dark green in the image. First, dihydroxyacetone phosphate (or glycerone phosphate) from glycolysis is used by the cytosolic enzyme glycerol-3-phosphate dehydrogenase [NAD(+)] to synthesize sn-glycerol 3-phosphate. Second, the mitochondrial outer membrane enzyme glycerol-3-phosphate acyltransferase esterifies an acyl-group to the sn-1 position of sn-glycerol 3-phosphate to form 1-acyl-sn-glycerol 3-phosphate (lysophosphatidic acid or LPA). The next three steps are localized to the endoplasmic reticulum membrane. The enzyme 1-acyl-sn-glycerol-3-phosphate acyltransferase converts LPA into phosphatidic acid (1,2-diacyl-sn-glycerol 3-phosphate) by esterifying an acyl-group to the sn-2 position of the glycerol backbone. Next, magnesium-dependent phosphatidate phosphatase catalyzes the conversion of phosphatidic acid into diacylglycerol. Last, the enzyme diacylglycerol O-acyltransferase synthesizes triacylglycerol from diacylglycerol and a fatty acyl-CoA.